One subsystem of KBase model GCF_001578185.1, a genome-scale metabolic model of Peribacillus simplex: 7 reactions and 6 genes.
The model file names no subsystems; reactions are grouped by the subsystem or pathway that their identifiers have in BiGG, VMH, KEGG or MetaCyc, so a group may be only a fragment of its pathway.

reaction | equation | compartment | EC | gene rule | PMID
5-methyltetrahydrofolate:NADP+ oxidoreductase | NADP + 5-Methyltetrahydrofolate ⇌ NADPH + H+ + 5-10-Methylenetetrahydrofolate | cytosol | 1.5.1.20 | UP17_RS14020 | -
5,10-methylenetetrahydrofolate:NADP+ oxidoreductase | NADP + 5-10-Methylenetetrahydrofolate ⇌ NADPH + 5-10-Methenyltetrahydrofolate | cytosol | 1.5.1.5 | UP17_RS16105 | -
5,10-Methenyltetrahydrofolate 5-hydrolase(decyclizing) | H2O + 5-10-Methenyltetrahydrofolate ⇌ H+ + 10-Formyltetrahydrofolate | cytosol | 3.5.4.9 | UP17_RS16105 | -
5-methyltetrahydrofolate:NAD+ oxidoreductase | NAD + 5-Methyltetrahydrofolate ⇌ NADH + H+ + 5-10-Methylenetetrahydrofolate | cytosol | 1.5.1.20 | UP17_RS14020 | -
5-Formyltetrahydrofolate cyclo-ligase (ADP-forming) | ATP + 5-Formyltetrahydrofolate → ADP + Phosphate + 5-10-Methenyltetrahydrofolate | cytosol | 6.3.3.2 | UP17_RS16490 | -
5,6,7,8-Tetrahydrofolate:NADP+ oxidoreductase | NADP + Tetrahydrofolate ⇌ NADPH + H+ + Dihydrofolate | cytosol | 1.5.1.3 | UP17_RS14380 and UP17_RS09070 and UP17_RS19905 | -
Dihydrofolate:NADP+ oxidoreductase | NADP + Dihydrofolate ⇌ NADPH + H+ + Folate | cytosol | 1.5.1.3 | UP17_RS14380 and UP17_RS09070 and UP17_RS19905 | -

Subsystem: One carbon pool by folate